Carbon metabolism - Pseudalgibacter alginicilyticus
KEGG pathway ahz01200
Organism: Pseudalgibacter alginicilyticus (Prokaryotes > Bacteria > Bacteroidota > Pseudalgibacter)
Genes are placed on KEGG's reference pathway by orthology. The organism may not use every step.
Class: Pathway map

[Citrate cycle (TCA cycle, Krebs cycle) (module M00009, complete in this genome)]
1) Acetyl-CoA + Oxaloacetate <=> Citrate. Citrate + CoA <=> Acetyl-CoA + H2O + Oxaloacetate (R00351, EC 2.3.3.1). Catalysed by citrate synthase: gltA (APS56_14090).
2) Citrate => Isocitrate. Citrate <=> cis-Aconitate + H2O (R01325, EC 4.2.1.3). Catalysed by aconitate hydratase 2 / 2-methylisocitrate dehydratase: APS56_16610; aconitate hydratase A / 2-methylisocitrate dehydratase: APS56_16615. Then: Isocitrate <=> cis-Aconitate + H2O (R01900, EC 4.2.1.3). Catalysed by aconitate hydratase 2 / 2-methylisocitrate dehydratase: APS56_16610; aconitate hydratase A / 2-methylisocitrate dehydratase: APS56_16615. Alternatively: Citrate <=> Isocitrate (R01324, EC 4.2.1.3). Catalysed by aconitate hydratase 2 / 2-methylisocitrate dehydratase: APS56_16610; aconitate hydratase A / 2-methylisocitrate dehydratase: APS56_16615.
3) Isocitrate => 2-Oxoglutarate. Isocitrate + NADP+ <=> Oxalosuccinate + NADPH + H+ (R01899, EC 1.1.1.42). Catalysed by isocitrate dehydrogenase: APS56_00070. Then: Oxalosuccinate <=> 2-Oxoglutarate + CO2 (R00268, EC 1.1.1.42). Catalysed by isocitrate dehydrogenase: APS56_00070. Alternatively: Isocitrate + NADP+ <=> 2-Oxoglutarate + CO2 + NADPH + H+ (R00267, EC 1.1.1.42). Catalysed by isocitrate dehydrogenase: APS56_00070.
4) 2-Oxoglutarate + Enzyme N6-(lipoyl)lysine => [Dihydrolipoyllysine-residue succinyltransferase] S-succinyldihydrolipoyllysine. 2-Oxoglutarate + Thiamin diphosphate <=> 3-Carboxy-1-hydroxypropyl-ThPP + CO2 (R00621, EC 1.2.4.2). Catalysed by 2-oxoglutarate dehydrogenase E1 component: APS56_09135. Then: 3-Carboxy-1-hydroxypropyl-ThPP + Enzyme N6-(lipoyl)lysine <=> [Dihydrolipoyllysine-residue succinyltransferase] S-succinyldihydrolipoyllysine + Thiamin diphosphate (R03316, EC 1.2.4.2). Catalysed by 2-oxoglutarate dehydrogenase E1 component: APS56_09135. Alternatively: 2-Oxoglutarate + Enzyme N6-(lipoyl)lysine <=> [Dihydrolipoyllysine-residue succinyltransferase] S-succinyldihydrolipoyllysine + CO2 (R01700, EC 1.2.4.2). Catalysed by 2-oxoglutarate dehydrogenase E1 component: APS56_09135.
5) [Dihydrolipoyllysine-residue succinyltransferase] S-succinyldihydrolipoyllysine => Succinyl-CoA + Enzyme N6-(dihydrolipoyl)lysine. Succinyl-CoA + Enzyme N6-(dihydrolipoyl)lysine <=> CoA + [Dihydrolipoyllysine-residue succinyltransferase] S-succinyldihydrolipoyllysine (R02570, EC 2.3.1.61). Catalysed by 2-oxoglutarate dehydrogenase E2 component (dihydrolipoamide succinyltransferase): APS56_09130, APS56_16530.
6) Enzyme N6-(dihydrolipoyl)lysine => Enzyme N6-(lipoyl)lysine. Enzyme N6-(dihydrolipoyl)lysine + NAD+ <=> Enzyme N6-(lipoyl)lysine + NADH + H+ (R07618, EC 1.8.1.4). Catalysed by dihydrolipoyl dehydrogenase: APS56_00815, APS56_03295.
7) Succinyl-CoA <=> Succinate. ATP + Succinate + CoA <=> ADP + Orthophosphate + Succinyl-CoA (R00405, EC 6.2.1.5). Catalysed by succinyl-CoA synthetase alpha subunit: APS56_02010; succinyl-CoA synthetase beta subunit: sucC (APS56_04270).
8) Succinate <=> Fumarate. Quinone + Succinate <=> Hydroquinone + Fumarate (R02164, EC 1.3.5.1). Catalysed by succinate dehydrogenase flavoprotein subunit: sdhA (APS56_11740); succinate dehydrogenase iron-sulfur subunit: APS56_11735; succinate dehydrogenase cytochrome b subunit: APS56_11745.
9) Fumarate <=> (S)-Malate. (S)-Malate <=> Fumarate + H2O (R01082, EC 4.2.1.2). Catalysed by fumarate hydratase, class II: fumC (APS56_16135).
10) (S)-Malate <=> Oxaloacetate. (S)-Malate + NAD+ <=> Oxaloacetate + NADH + H+ (R00342, EC 1.1.1.37). Catalysed by malate dehydrogenase: APS56_13830.

[Glycolysis, core module involving three-carbon compounds (module M00002, complete in this genome)]
1) Glycerone phosphate <=> D-Glyceraldehyde 3-phosphate. D-Glyceraldehyde 3-phosphate <=> Glycerone phosphate (R01015, EC 5.3.1.1). Catalysed by triosephosphate isomerase (TIM): APS56_04945.
2) D-Glyceraldehyde 3-phosphate <=> 3-Phospho-D-glyceroyl phosphate. D-Glyceraldehyde 3-phosphate + Orthophosphate + NAD+ <=> 3-Phospho-D-glyceroyl phosphate + NADH + H+ (R01061, EC 1.2.1.12). Catalysed by glyceraldehyde 3-phosphate dehydrogenase (phosphorylating): APS56_02870, APS56_14720.
3) 3-Phospho-D-glyceroyl phosphate <=> 3-Phospho-D-glycerate. ATP + 3-Phospho-D-glycerate <=> ADP + 3-Phospho-D-glyceroyl phosphate (R01512, EC 2.7.2.3). Catalysed by phosphoglycerate kinase: pgk (APS56_10870).
4) 3-Phospho-D-glycerate <=> 2-Phospho-D-glycerate. 2-Phospho-D-glycerate <=> 3-Phospho-D-glycerate (R01518, EC 5.4.2.12). Catalysed by 2,3-bisphosphoglycerate-independent phosphoglycerate mutase: APS56_06390.
5) 2-Phospho-D-glycerate <=> Phosphoenolpyruvate. 2-Phospho-D-glycerate <=> Phosphoenolpyruvate + H2O (R00658, EC 4.2.1.11). Catalysed by enolase 1/2/3: eno (APS56_14085).
6) Phosphoenolpyruvate => Pyruvate. ATP + Pyruvate <=> ADP + Phosphoenolpyruvate (R00200, EC 2.7.1.40). Catalysed by pyruvate kinase: APS56_11435.

[Pentose phosphate pathway, non-oxidative phase, fructose-6P => ribose-5P (module M00007, complete in this genome)]
1) D-Fructose 6-phosphate + D-Glyceraldehyde 3-phosphate <=> D-Erythrose 4-phosphate + D-Xylulose 5-phosphate (R01067, EC 2.2.1.1). Catalysed by transketolase: APS56_00565.
2) D-Erythrose 4-phosphate + D-Fructose 6-phosphate <=> Sedoheptulose 7-phosphate + D-Glyceraldehyde 3-phosphate. Sedoheptulose 7-phosphate + D-Glyceraldehyde 3-phosphate <=> D-Erythrose 4-phosphate + D-Fructose 6-phosphate (R08575, EC 2.2.1.2). Catalysed by transaldolase: APS56_00570.
3) Sedoheptulose 7-phosphate + D-Glyceraldehyde 3-phosphate <=> D-Ribose 5-phosphate + D-Xylulose 5-phosphate (R01641, EC 2.2.1.1). Catalysed by transketolase: APS56_00565.
4) D-Xylulose 5-phosphate <=> D-Ribulose 5-phosphate. D-Ribulose 5-phosphate <=> D-Xylulose 5-phosphate (R01529, EC 5.1.3.1). Catalysed by ribulose-phosphate 3-epimerase: APS56_08405.
5) D-Ribulose 5-phosphate <=> D-Ribose 5-phosphate. D-Ribose 5-phosphate <=> D-Ribulose 5-phosphate (R01056, EC 5.3.1.6). Catalysed by ribose 5-phosphate isomerase B: APS56_10965.

[Glycine cleavage system (module M00621, complete in this genome)]
1) Glycine + Lipoylprotein <=> [Protein]-S8-aminomethyldihydrolipoyllysine + CO2 (R03425, EC 1.4.4.2). Catalysed by glycine cleavage system P protein (glycine dehydrogenase): APS56_06590.
2) [Protein]-S8-aminomethyldihydrolipoyllysine + Tetrahydrofolate <=> Dihydrolipoylprotein + 5,10-Methylenetetrahydrofolate + Ammonia (R04125, EC 2.1.2.10). Catalysed by glycine cleavage system T protein (aminomethyltransferase): APS56_03595.
3) Dihydrolipoylprotein => Lipoylprotein. Dihydrolipoylprotein + NAD+ <=> Lipoylprotein + NADH + H+ (R03815, EC 1.8.1.4). Catalysed by dihydrolipoyl dehydrogenase: APS56_00815, APS56_03295.
4) From the substrate of step 2: Glycine + Tetrahydrofolate => Ammonia + 5,10-Methylenetetrahydrofolate. Glycine + Tetrahydrofolate + NAD+ <=> 5,10-Methylenetetrahydrofolate + Ammonia + CO2 + NADH + H+ (R01221, EC 1.4.1.27). Catalysed by glycine cleavage system P protein (glycine dehydrogenase): APS56_06590; dihydrolipoyl dehydrogenase: APS56_00815, APS56_03295; glycine cleavage system T protein (aminomethyltransferase): APS56_03595; glycine cleavage system H protein: APS56_12990.

[Pyruvate oxidation, pyruvate => acetyl-CoA (module M00307, complete in this genome)]
1) Pyruvate + Thiamin diphosphate => 2-(alpha-Hydroxyethyl)thiamine diphosphate. Pyruvate + Thiamin diphosphate <=> 2-(alpha-Hydroxyethyl)thiamine diphosphate + CO2 (R00014, EC 1.2.4.1). Catalysed by pyruvate dehydrogenase E1 component subunit alpha: APS56_06735; pyruvate dehydrogenase E1 component subunit beta: APS56_08805.
2) 2-(alpha-Hydroxyethyl)thiamine diphosphate + Enzyme N6-(lipoyl)lysine <=> [Dihydrolipoyllysine-residue acetyltransferase] S-acetyldihydrolipoyllysine + Thiamin diphosphate (R03270, EC 1.2.4.1). Catalysed by pyruvate dehydrogenase E1 component subunit alpha: APS56_06735; pyruvate dehydrogenase E1 component subunit beta: APS56_08805.
3) [Dihydrolipoyllysine-residue acetyltransferase] S-acetyldihydrolipoyllysine => Acetyl-CoA + Enzyme N6-(dihydrolipoyl)lysine. Acetyl-CoA + Enzyme N6-(dihydrolipoyl)lysine <=> CoA + [Dihydrolipoyllysine-residue acetyltransferase] S-acetyldihydrolipoyllysine (R02569, EC 2.3.1.12). Catalysed by pyruvate dehydrogenase E2 component (dihydrolipoyllysine-residue acetyltransferase): APS56_06730.
* Alternative to steps 1-3: Pyruvate => Acetyl-CoA. Pyruvate + CoA + NAD+ <=> Acetyl-CoA + CO2 + NADH + H+ (R00209, EC 1.2.1.104). Catalysed by pyruvate dehydrogenase E1 component subunit alpha: APS56_06735; pyruvate dehydrogenase E1 component subunit beta: APS56_08805; dihydrolipoyl dehydrogenase: APS56_00815, APS56_03295; pyruvate dehydrogenase E2 component (dihydrolipoyllysine-residue acetyltransferase): APS56_06730. Alternatively: 2 Reduced ferredoxin + Acetyl-CoA + CO2 + 2 H+ <=> 2 Oxidized ferredoxin + Pyruvate + CoA (R01196, EC 1.2.7.1). Catalysed by pyruvate-ferredoxin/flavodoxin oxidoreductase: APS56_12455. Alternatively: Pyruvate + CoA + Oxidized flavodoxin <=> Acetyl-CoA + CO2 + Reduced flavodoxin (R10866, EC 1.2.8.1). Catalysed by pyruvate-ferredoxin/flavodoxin oxidoreductase: APS56_12455.
4) Enzyme N6-(dihydrolipoyl)lysine => Enzyme N6-(lipoyl)lysine. Reaction R07618 (APS56_00815, APS56_03295), as in step 6 of module M00009.

[Phosphate acetyltransferase-acetate kinase pathway, acetyl-CoA => acetate (module M00579, complete in this genome)]
1) Acetyl-CoA <=> Acetyl phosphate. Acetyl-CoA + Orthophosphate <=> CoA + Acetyl phosphate (R00230, EC 2.3.1.8). Catalysed by phosphate acetyltransferase: APS56_07335.
2) Acetyl phosphate <=> Acetate. ATP + Acetate <=> ADP + Acetyl phosphate (R00315, EC 2.7.2.1). Catalysed by acetate kinase: APS56_07340.

[Reductive pentose phosphate cycle (Calvin cycle) (module M00165, partly present)]
1) CO2 + D-Ribulose 1,5-bisphosphate => 3-Phospho-D-glycerate. Reaction R00024. No gene is listed for this step.
2) 3-Phospho-D-glycerate <=> 3-Phospho-D-glyceroyl phosphate. Reaction R01512 (pgk), as in step 3 of module M00002.
3) 3-Phospho-D-glyceroyl phosphate <=> D-Glyceraldehyde 3-phosphate. Reaction R01061 (APS56_02870, APS56_14720), as in step 2 of module M00002.
4) D-Glyceraldehyde 3-phosphate <=> Glycerone phosphate. Reaction R01015 (APS56_04945), as in step 1 of module M00002.
5) D-Glyceraldehyde 3-phosphate + Glycerone phosphate <=> D-Fructose 1,6-bisphosphate. D-Fructose 1,6-bisphosphate <=> Glycerone phosphate + D-Glyceraldehyde 3-phosphate (R01068, EC 4.1.2.13). Catalysed by fructose-bisphosphate aldolase, class II: APS56_14320.
6) D-Fructose 1,6-bisphosphate => D-Fructose 6-phosphate. D-Fructose 1,6-bisphosphate + H2O <=> D-Fructose 6-phosphate + Orthophosphate (R00762, EC 3.1.3.11). Catalysed by fructose-1,6-bisphosphatase I: APS56_09495.
7) D-Fructose 6-phosphate + D-Glyceraldehyde 3-phosphate <=> D-Erythrose 4-phosphate + D-Xylulose 5-phosphate. Reaction R01067 (APS56_00565), as in step 1 of module M00007.
8) D-Erythrose 4-phosphate + Glycerone phosphate => Sedoheptulose 1,7-bisphosphate. Sedoheptulose 1,7-bisphosphate <=> Glycerone phosphate + D-Erythrose 4-phosphate (R01829, EC 4.1.2.13). Catalysed by fructose-bisphosphate aldolase, class II: APS56_14320.
9) From the product of step 7: D-Erythrose 4-phosphate + D-Fructose 6-phosphate <=> Sedoheptulose 7-phosphate + D-Glyceraldehyde 3-phosphate. Reaction R08575 (APS56_00570), as in step 2 of module M00007.
10) From the product of step 8: Sedoheptulose 1,7-bisphosphate => Sedoheptulose 7-phosphate. Reaction R01845. No gene is listed for this step.
11) Sedoheptulose 7-phosphate + D-Glyceraldehyde 3-phosphate <=> D-Ribose 5-phosphate + D-Xylulose 5-phosphate. Reaction R01641 (APS56_00565), as in step 3 of module M00007.
12) D-Ribose 5-phosphate <=> D-Ribulose 5-phosphate. Reaction R01056 (APS56_10965), as in step 5 of module M00007.
13) From the product of step 11: D-Xylulose 5-phosphate <=> D-Ribulose 5-phosphate. Reaction R01529 (APS56_08405), as in step 4 of module M00007.
14) D-Ribulose 5-phosphate => D-Ribulose 1,5-bisphosphate. Reaction R01523. No gene is listed for this step.

[Pentose phosphate pathway (Pentose phosphate cycle) (module M00004, partly present)]
1) beta-D-Glucose 6-phosphate => D-Glucono-1,5-lactone 6-phosphate. Reaction R02736 or R10907. No gene is listed for this step.
2) D-Glucono-1,5-lactone 6-phosphate => 6-Phospho-D-gluconate. D-Glucono-1,5-lactone 6-phosphate + H2O <=> 6-Phospho-D-gluconate (R02035, EC 3.1.1.31). Catalysed by 6-phosphogluconolactonase: APS56_12550.
3) 6-Phospho-D-gluconate => D-Ribulose 5-phosphate. 6-Phospho-D-gluconate + NADP+ <=> D-Ribulose 5-phosphate + CO2 + NADPH + H+ (R01528, EC 1.1.1.44). Catalysed by 6-phosphogluconate dehydrogenase: APS56_15100. Alternatively: 6-Phospho-D-gluconate + NAD+ <=> D-Ribulose 5-phosphate + CO2 + NADH + H+ (R10221, EC 1.1.1.343). Catalysed by 6-phosphogluconate dehydrogenase: APS56_15100.
4) D-Ribulose 5-phosphate <=> D-Xylulose 5-phosphate. Reaction R01529 (APS56_08405), as in step 4 of module M00007.
5) From the product of step 3: D-Ribulose 5-phosphate <=> D-Ribose 5-phosphate. Reaction R01056 (APS56_10965), as in step 5 of module M00007.
6) D-Ribose 5-phosphate + D-Xylulose 5-phosphate <=> Sedoheptulose 7-phosphate + D-Glyceraldehyde 3-phosphate. Reaction R01641 (APS56_00565), as in step 3 of module M00007.
7) Sedoheptulose 7-phosphate + D-Glyceraldehyde 3-phosphate <=> D-Erythrose 4-phosphate + D-Fructose 6-phosphate. Reaction R08575 (APS56_00570), as in step 2 of module M00007.
8) D-Erythrose 4-phosphate + D-Xylulose 5-phosphate <=> D-Fructose 6-phosphate + D-Glyceraldehyde 3-phosphate. Reaction R01067 (APS56_00565), as in step 1 of module M00007.
9) D-Fructose 6-phosphate <=> alpha-D-Glucose 6-phosphate. alpha-D-Glucose 6-phosphate <=> D-Fructose 6-phosphate (R13199, EC 5.3.1.9). Catalysed by glucose-6-phosphate isomerase: pgi (APS56_12155).
10) alpha-D-Glucose 6-phosphate <=> beta-D-Glucose 6-phosphate (R02739, EC 5.3.1.9). Catalysed by glucose-6-phosphate isomerase: pgi.

[Reductive citrate cycle (Arnon-Buchanan cycle) (module M00173, partly present)]
1) Acetyl-CoA <=> Pyruvate. Reaction R01196 (APS56_12455), as in the alternative to steps 1-3 of module M00307. Alternatively: Reaction R10866 (APS56_12455), as in the alternative to steps 1-3 of module M00307.
2) Pyruvate => Phosphoenolpyruvate. Reaction R00199 or R00206. No gene is listed for this step.
3) Phosphoenolpyruvate => Oxaloacetate. Orthophosphate + Oxaloacetate <=> H2O + Phosphoenolpyruvate + CO2 (R00345, EC 4.1.1.31). Catalysed by phosphoenolpyruvate carboxylase: APS56_09465.
* Alternative to steps 2-3: Pyruvate => Oxaloacetate. ATP + Pyruvate + HCO3- <=> ADP + Orthophosphate + Oxaloacetate (R00344, EC 6.4.1.1). Catalysed by pyruvate carboxylase: APS56_07990.
4) Oxaloacetate <=> (S)-Malate. Reaction R00342 (APS56_13830), as in step 10 of module M00009.
5) (S)-Malate <=> Fumarate. Reaction R01082 (fumC), as in step 9 of module M00009.
6) Fumarate <=> Succinate. Reaction R02164 (sdhA, APS56_11735, APS56_11745), as in step 8 of module M00009.
7) Succinate <=> Succinyl-CoA. Reaction R00405 (APS56_02010, sucC), as in step 7 of module M00009.
8) Succinyl-CoA <=> 2-Oxoglutarate. Reaction R01197. No gene is listed for this step.
9) 2-Oxoglutarate <=> Isocitrate. Reaction R00267 (APS56_00070), as in step 3 of module M00009.
10) Isocitrate => cis-Aconitate. Reaction R01900 (APS56_16610, APS56_16615), as in step 2 of module M00009.
11) cis-Aconitate => Citrate. Reaction R01325 (APS56_16610, APS56_16615), as in step 2 of module M00009.
12) Citrate => (3S)-Citryl-CoA. Reaction R01322. No gene is listed for this step.
13) (3S)-Citryl-CoA => Oxaloacetate + Acetyl-CoA. Reaction R00354. No gene is listed for this step.

[Formaldehyde assimilation, serine pathway (module M00346, partly present)]
1) Glycine => L-Serine. 5,10-Methylenetetrahydrofolate + Glycine + H2O <=> Tetrahydrofolate + L-Serine (R00945, EC 2.1.2.1). Catalysed by glycine hydroxymethyltransferase: glyA (APS56_03700).
2) L-Serine => Hydroxypyruvate. Reaction R00588. No gene is listed for this step.
3) Hydroxypyruvate => D-Glycerate. D-Glycerate + NAD+ <=> Hydroxypyruvate + NADH + H+ (R01388, EC 1.1.1.29). Catalysed by glycerate dehydrogenase: APS56_04150.
4) D-Glycerate => 2-Phospho-D-glycerate. Reaction R08572. No gene is listed for this step.
5) 2-Phospho-D-glycerate <=> Phosphoenolpyruvate. Reaction R00658 (eno), as in step 5 of module M00002.
6) Phosphoenolpyruvate => Oxaloacetate. Reaction R00345 (APS56_09465), as in step 3 of module M00173.
7) Oxaloacetate <=> (S)-Malate. Reaction R00342 (APS56_13830), as in step 10 of module M00009.
8) (S)-Malate => L-Malyl-CoA. Reaction R01256. No gene is listed for this step.
9) L-Malyl-CoA <=> Glyoxylate. Reaction R00473. No gene is listed for this step.
10) Glyoxylate => Glycine. Reaction R00588. No gene is listed for this step.

[Semi-phosphorylative Entner-Doudoroff pathway, gluconate => glycerate-3P (module M00308, partly present)]
1) D-Gluconic acid => 2-Dehydro-3-deoxy-D-gluconate. Reaction R01538. No gene is listed for this step.
2) 2-Dehydro-3-deoxy-D-gluconate => 2-Dehydro-3-deoxy-6-phospho-D-gluconate. ATP + 2-Dehydro-3-deoxy-D-gluconate <=> ADP + 2-Dehydro-3-deoxy-6-phospho-D-gluconate (R01541, EC 2.7.1.45). Catalysed by 2-dehydro-3-deoxygluconokinase: APS56_00530, APS56_03680.
3) 2-Dehydro-3-deoxy-6-phospho-D-gluconate <=> D-Glyceraldehyde 3-phosphate + Pyruvate (R05605, EC 4.1.2.14). Catalysed by 2-dehydro-3-deoxyphosphogluconate aldolase / (4S)-4-hydroxy-2-oxoglutarate aldolase: APS56_00525.
4) D-Glyceraldehyde 3-phosphate <=> 3-Phospho-D-glyceroyl phosphate. Reaction R01061 (APS56_02870, APS56_14720), as in step 2 of module M00002.
5) 3-Phospho-D-glyceroyl phosphate <=> 3-Phospho-D-glycerate. Reaction R01512 (pgk), as in step 3 of module M00002.

[Serine biosynthesis, glycerate-3P => serine (module M00020, partly present)]
1) 3-Phospho-D-glycerate => 3-Phosphonooxypyruvate. 3-Phospho-D-glycerate + NAD+ <=> 3-Phosphonooxypyruvate + NADH + H+ (R01513, EC 1.1.1.95). Catalysed by D-3-phosphoglycerate dehydrogenase / 2-oxoglutarate reductase: APS56_00690, APS56_09530.
2) 3-Phosphonooxypyruvate => O-Phospho-L-serine. O-Phospho-L-serine + 2-Oxoglutarate <=> 3-Phosphonooxypyruvate + L-Glutamate (R04173, EC 2.6.1.52). Catalysed by phosphoserine aminotransferase: APS56_00695.
3) O-Phospho-L-serine => L-Serine. Reaction R00582. No gene is listed for this step.

[Propanoyl-CoA metabolism, propanoyl-CoA => succinyl-CoA (module M00741, partly present)]
1) Propanoyl-CoA => (S)-Methylmalonyl-CoA. Reaction R01859. No gene is listed for this step.
2) (S)-Methylmalonyl-CoA => (R)-Methylmalonyl-CoA. (R)-Methylmalonyl-CoA <=> (S)-Methylmalonyl-CoA (R02765, EC 5.1.99.1). Catalysed by methylmalonyl-CoA/ethylmalonyl-CoA epimerase: APS56_08065.
3) (R)-Methylmalonyl-CoA <=> Succinyl-CoA (R00833, EC 5.4.99.2). Catalysed by methylmalonyl-CoA mutase: APS56_08030, APS56_08035, APS56_14530.

[Further reactions]
* Acetyl-CoA => Malonyl-CoA. ATP + Acetyl-CoA + HCO3- <=> ADP + Orthophosphate + Malonyl-CoA (R00742, EC 6.4.1.2). Catalysed by acetyl-CoA carboxylase, biotin carboxylase subunit: APS56_11195; acetyl-CoA carboxylase carboxyl transferase subunit alpha: APS56_04025; acetyl-CoA carboxylase carboxyl transferase subunit beta: APS56_14315; acetyl-CoA carboxylase biotin carboxyl carrier protein: APS56_11190.
* Crotonoyl-CoA <=> (S)-3-Hydroxybutanoyl-CoA. (S)-3-Hydroxybutanoyl-CoA <=> Crotonoyl-CoA + H2O (R03026, EC 4.2.1.150). Catalysed by short-chain-enoyl-CoA hydratase: APS56_10425.
* (S)-3-Hydroxybutanoyl-CoA <=> Acetoacetyl-CoA. (S)-3-Hydroxybutanoyl-CoA + NAD+ <=> Acetoacetyl-CoA + NADH + H+ (R01975, EC 1.1.1.35). Catalysed by 3-hydroxyacyl-CoA dehydrogenase: APS56_07795.
* Acetoacetyl-CoA <=> Acetyl-CoA. 2 Acetyl-CoA <=> CoA + Acetoacetyl-CoA (R00238, EC 2.3.1.9). Catalysed by acetyl-CoA C-acetyltransferase: APS56_03250.
* (2S)-Ethylmalonyl-CoA <=> (2R)-Ethylmalonyl-CoA (R09979, EC 5.1.99.1). Catalysed by methylmalonyl-CoA/ethylmalonyl-CoA epimerase: APS56_08065.
* D-Fructose 6-phosphate => D-Fructose 1,6-bisphosphate. ATP + D-Fructose 6-phosphate <=> ADP + D-Fructose 1,6-bisphosphate (R00756, EC 2.7.1.11). Catalysed by 6-phosphofructokinase 1: APS56_02875.
* Acetate => Acetyl-CoA. ATP + Acetate + CoA <=> AMP + Diphosphate + Acetyl-CoA (R00235, EC 6.2.1.1). Catalysed by acetyl-CoA synthetase: APS56_03380.
* 10-Formyltetrahydrofolate => 5,10-Methenyltetrahydrofolate. 5,10-Methenyltetrahydrofolate + H2O <=> 10-Formyltetrahydrofolate + H+ (R01655, EC 3.5.4.9). Catalysed by methylenetetrahydrofolate dehydrogenase (NADP+) / methenyltetrahydrofolate cyclohydrolase: APS56_14170.
* 5,10-Methenyltetrahydrofolate => 5,10-Methylenetetrahydrofolate. 5,10-Methylenetetrahydrofolate + NADP+ <=> 5,10-Methenyltetrahydrofolate + NADPH (R01220, EC 1.5.1.5). Catalysed by methylenetetrahydrofolate dehydrogenase (NADP+) / methenyltetrahydrofolate cyclohydrolase: APS56_14170.
* 5,10-Methylenetetrahydrofolate => 5-Methyltetrahydrofolate. 5-Methyltetrahydrofolate + NAD+ <=> 5,10-Methylenetetrahydrofolate + NADH + H+ (R07168, EC 1.5.1.54). Catalysed by methylenetetrahydrofolate reductase (NADH): APS56_07355.
* Oxaloacetate => Phosphoenolpyruvate. ATP + Oxaloacetate <=> ADP + Phosphoenolpyruvate + CO2 (R00341, EC 4.1.1.49). Catalysed by phosphoenolpyruvate carboxykinase (ATP): APS56_03140.
* (S)-Malate <=> Pyruvate + CO2. (S)-Malate + NADP+ <=> Pyruvate + CO2 + NADPH + H+ (R00216, EC 1.1.1.40). Catalysed by malate dehydrogenase (oxaloacetate-decarboxylating)(NADP+): APS56_12975.
* L-Serine => O-Acetyl-L-serine. L-Serine + Acetyl-CoA <=> O-Acetyl-L-serine + CoA (R00586, EC 2.3.1.30). Catalysed by serine O-acetyltransferase: APS56_07375.
* D-Ribose 5-phosphate <=> 5-Phospho-alpha-D-ribose 1-diphosphate. ATP + D-Ribose 5-phosphate <=> AMP + 5-Phospho-alpha-D-ribose 1-diphosphate (R01049, EC 2.7.6.1). Catalysed by ribose-phosphate pyrophosphokinase: APS56_09615.
* (Z)-But-2-ene-1,2,3-tricarboxylate <=> (2S,3R)-3-Hydroxybutane-1,2,3-tricarboxylate. (2S,3R)-3-Hydroxybutane-1,2,3-tricarboxylate <=> (Z)-But-2-ene-1,2,3-tricarboxylate + H2O (R04425, EC 4.2.1.99). Catalysed by aconitate hydratase 2 / 2-methylisocitrate dehydratase: APS56_16610; aconitate hydratase A / 2-methylisocitrate dehydratase: APS56_16615.
* (S)-3-Hydroxybutanoyl-CoA <=> Acetoacetyl-CoA. (S)-3-Hydroxybutanoyl-CoA + NADP+ <=> Acetoacetyl-CoA + NADPH + H+ (R01976, EC 1.1.1.157). Catalysed by 3-hydroxybutyryl-CoA dehydrogenase: APS56_00790.
* D-Glyceraldehyde 3-phosphate => 3-Phospho-D-glycerate. D-Glyceraldehyde 3-phosphate + NADP+ + H2O <=> 3-Phospho-D-glycerate + NADPH + H+ (R01058, EC 1.2.1.9). Catalysed by glyceraldehyde-3-phosphate dehydrogenase (NADP+): APS56_08745.
* 2-Oxoglutarate => Succinyl-CoA. 2-Oxoglutarate + CoA + NAD+ <=> Succinyl-CoA + CO2 + NADH + H+ (R08549, EC 1.2.1.105). Catalysed by 2-oxoglutarate dehydrogenase E1 component: APS56_09135; dihydrolipoyl dehydrogenase: APS56_00815, APS56_03295; 2-oxoglutarate dehydrogenase E2 component (dihydrolipoamide succinyltransferase): APS56_09130, APS56_16530.
* alpha-D-Glucose 6-phosphate <=> beta-D-Fructose 6-phosphate (R02740, EC 5.3.1.9). Catalysed by glucose-6-phosphate isomerase: pgi.
* L-Serine => Ammonia + Pyruvate. L-Serine <=> Pyruvate + Ammonia (R00220, EC 4.3.1.19). Catalysed by threonine dehydratase: APS56_08750.

[Modules complete in this genome]
* Citrate cycle, first carbon oxidation, oxaloacetate => 2-oxoglutarate (M00010)
* Citrate cycle, second carbon oxidation, 2-oxoglutarate => oxaloacetate (M00011)
* Glycolysis, core module involving three-carbon compounds (M00002)
* PRPP biosynthesis, ribose-5P => PRPP (M00005)
* Pentose phosphate pathway, non-oxidative phase, fructose-6P => ribose-5P (M00007)
* Citrate cycle (TCA cycle, Krebs cycle) (M00009)
* Glycine cleavage system (M00621)
* Phosphate acetyltransferase-acetate kinase pathway, acetyl-CoA => acetate (M00579)
* CAM (Crassulacean acid metabolism), dark (M00168)
* Pyruvate oxidation, pyruvate => acetyl-CoA (M00307)
